One subsystem of Path2Models BMID000000140423, a genome-scale metabolic model of Pseudomonas putida (strain GB-1): 34 reactions and 83 genes.
The model assigns no subsystems; reactions are grouped by the KEGG pathway of their KEGG reaction, so a group may be only a fragment of its pathway. Arrows are two-way because the pipeline did not curate directions.

reaction | equation | compartment | EC | gene rule | PMID
D-fructose-1,6-bisphosphate D-glyceraldehyde-3-phosphate-lyase (glycerone-phosphate-forming) | D-fructofuranose 1,6-bisphosphate(4-) ⇌ D-glyceraldehyde 3-phosphate + glycerone phosphate | intracellular | 4.1.2.13 | PputGB1_5009 or MetaCyc_GIXB_5094_MONOMER | -
D-Fructose-1,6-bisphosphate 1-phosphohydrolase | H2O + D-fructofuranose 1,6-bisphosphate(4-) ⇌ beta-D-fructofuranose 6-phosphate(2-) + phosphate | intracellular | 3.1.3.11 | PputGB1_5090 or MetaCyc_GIXB_5175_MONOMER | -
ATP:D-fructose-6-phosphate 1-phosphotransferase | H(+) + D-fructofuranose 1,6-bisphosphate(4-) + ADP ⇌ ATP + beta-D-fructofuranose 6-phosphate(2-) | intracellular | 2.7.1.11 | PputGB1_5090 | -
3-Phosphoserine:2-oxoglutarate aminotransferase | 2-oxoglutarate + O-phospho-L-serine ⇌ 3-phospho-hydroxypyruvate + L-glutamate | intracellular | 2.6.1.52 | PputGB1_1359 or MetaCyc_GIXB_1394_MONOMER | -
3-Phospho-D-glycerate:NAD+ 2-oxidoreductase | H(+) + NADH(2-) + 3-phospho-hydroxypyruvate ⇌ 3-phospho-D-glycerate + NAD(+) | intracellular | 1.1.1.95 | PputGB1_5208 or MetaCyc_GIXB_5292_MONOMER | -
2-Phospho-D-glycerate 2,3-phosphomutase | 3-phospho-D-glycerate ⇌ 2-phospho-D-glycerate | intracellular | 5.4.2.1, 5.4.2.4 | PputGB1_5107 or MetaCyc_GIXB_1930_MONOMER or MetaCyc_GIXB_3619_MONOMER or MetaCyc_GIXB_5192_MONOMER | -
2-phospho-D-glycerate hydro-lyase (phosphoenolpyruvate-forming) | H2O + phosphoenolpyruvate ⇌ 2-phospho-D-glycerate | intracellular | 4.2.1.11 | PputGB1_1166 or MetaCyc_GIXB_1197_MONOMER | -
ATP:(R)-glycerate 2-phosphotransferase | H(+) + 2-phospho-D-glycerate + ADP ⇌ D-glycerate + ATP | intracellular | 2.7.1.165, 2.7.1.31 | MetaCyc_GIXB_3929_MONOMER | -
D-Glycerate:NAD+ 2-oxidoreductase | H(+) + NADH(2-) + 3-hydroxypyruvate ⇌ D-glycerate + NAD(+) | intracellular | 1.1.1.26, 1.1.1.29, 1.1.1.79, 1.1.1.81 | PputGB1_0804 or PputGB1_3865 or MetaCyc_GIXB_834_MONOMER | -
(S)-malate:NAD+ oxidoreductase | H(+) + NADH(2-) + oxaloacetate ⇌ NAD(+) + (S)-malate | intracellular | 1.1.1.299, 1.1.1.37, 1.1.1.38 | PputGB1_0697 or MetaCyc_GIXB_1060_MONOMER | -
(S)-Malate:CoA ligase (ADP-forming) | CoA + ATP + (S)-malate ⇌ (S)-malyl-CoA + ADP + phosphate | intracellular | 6.2.1.9 | MetaCyc_GIXB_3820_MONOMER | -
(3S)-3-carboxy-3-hydroxypropanoyl-CoA glyoxylate-lyase (acetyl-CoA-forming) | acetyl-CoA(4-) + glyoxylate ⇌ (S)-malyl-CoA | intracellular | 4.1.3.24 | - | -
Formaldehyde:NAD+ oxidoreductase | H2O + formaldehyde + NAD(+) ⇌ 2 H(+) + NADH(2-) + formate | intracellular | 1.2.1.22, 1.2.1.24, 1.2.1.3, 1.2.1.32, 1.2.1.46, 1.5.1.12 | PputGB1_0351 or MetaCyc_GIXB_362_MONOMER | -
Formate:NAD+ oxidoreductase | formate + NAD(+) ⇌ NADH(2-) + CO(2) | intracellular | 1.2.1.2 | PputGB1_0531 or PputGB1_0532 or PputGB1_0533 or PputGB1_0534 or PputGB1_1807 or PputGB1_1808 or PputGB1_1809 or PputGB1_1810 or MetaCyc_GIXB_290_MONOMER or MetaCyc_GIXB_550_MONOMER or MetaCyc_GIXB_551_MONOMER or MetaCyc_GIXB_1858_MONOMER or MetaCyc_GIXB_1860_MONOMER or MetaCyc_GIXB_1861_MONOMER or MetaCyc_GIXB_4196_MONOMER or MetaCyc_GIXB_549_MONOMER | -
phosphate:oxaloacetate carboxy-lyase (adding phosphate;phosphoenolpyruvate-forming) | H(+) + oxaloacetate + phosphate ⇌ CO(2) + H2O + phosphoenolpyruvate | intracellular | 4.1.1.31 | PputGB1_1110 or PputGB1_0278 | -
pyruvate:ferredoxin 2-oxidoreductase (CoA-acetylating) | H(+) + CO(2) + reduced ferredoxin + acetyl-CoA(4-) ⇌ CoA + oxidized ferredoxin + pyruvate | intracellular | 1.2.7.-, 1.2.7.1 | PputGB1_0366 or PputGB1_0367 or PputGB1_0598 or PputGB1_0599 or PputGB1_0600 or PputGB1_3758 or PputGB1_3965 or PputGB1_5416 | -
ATP:pyruvate,water phosphotransferase | H2O + pyruvate + ATP ⇌ 2 H(+) + AMP + phosphoenolpyruvate + phosphate | intracellular | 2.7.9.2 | PputGB1_1593 or PputGB1_3866 or PputGB1_4452 or MetaCyc_GIXB_1644_MONOMER | -
formate:NADP+ oxidoreductase | formate + NADP(+) ⇌ CO(2) + NADPH | intracellular | 1.2.1.2, 1.2.1.43 | PputGB1_0531 or PputGB1_0532 or PputGB1_0533 or PputGB1_0534 or PputGB1_1807 or PputGB1_1808 or PputGB1_1809 or PputGB1_1810 or MetaCyc_GIXB_550_MONOMER or MetaCyc_GIXB_551_MONOMER or MetaCyc_GIXB_1858_MONOMER or MetaCyc_GIXB_1860_MONOMER or MetaCyc_GIXB_1861_MONOMER | -
S-(hydroxymethyl)glutathione dehydrogenase | H(+) + NADH(2-) + S-formylglutathionate(1-) ⇌ S-(hydroxymethyl)glutathione(1-) + NAD(+) | intracellular | 1.-.-.-, 1.1.1.284 | PputGB1_1170 | -
S-(hydroxymethyl)glutathione synthase | formaldehyde + glutathione ⇌ S-(hydroxymethyl)glutathione(1-) | intracellular | 4.4.1.22 | - | -
methanol:NAD+ oxidoreductase | H(+) + NADH(2-) + formaldehyde ⇌ methanol + NAD(+) | intracellular | 1.1.1.244 | PputGB1_0130 or PputGB1_0510 or PputGB1_2231 or PputGB1_2895 or MetaCyc_GIXB_3180_MONOMER or MetaCyc_GIXB_3185_MONOMER | -
Methanol:oxygen oxidereductase | hydrogen peroxide + formaldehyde ⇌ methanol + dioxygen | intracellular | 1.1.3.13 | PputGB1_0130 or PputGB1_0510 or PputGB1_2231 or PputGB1_2895 | -
methanol:ferricytochrome-c oxidoreductase | 2 H(+) + 2 ferrocytochrome c + formaldehyde ⇌ methanol + 2 ferricytochrome c | intracellular | 1.1.2.7 | PputGB1_0130 or PputGB1_0510 or PputGB1_2231 or PputGB1_2895 | -
N,N,N-trimethylamine,NADPH:oxygen oxidoreductase (N-oxide-forming) | H2O + trimethylamine N-oxide + NADP(+) ⇌ trimethylamine + dioxygen + NADPH | intracellular | 1.14.13.148, 1.14.13.8 | PputGB1_2270 | -
NADH:trimethylamine-N-oxide oxidoreductase | H2O + trimethylamine + FAD ⇌ H(+) + FADH2 + trimethylamine N-oxide | intracellular | 1.6.6.9 | PputGB1_2270 | -
S-Formylglutathione hydrolase | H2O + S-formylglutathionate(1-) ⇌ H(+) + formate + glutathione | intracellular | 3.1.2.12 | PputGB1_1171 or MetaCyc_GIXB_1202_MONOMER | -
O-phospho-L-serine phosphohydrolase | H2O + O-phospho-L-serine ⇌ L-serine + phosphate | intracellular | 3.1.3.2, 3.1.3.26, 3.1.3.3, 3.1.3.8 | PputGB1_4962 or MetaCyc_GIXB_5047_MONOMER | -
5,10-Methylenetetrahydrofolate:glycine hydroxymethyltransferase | (6R)-5,10-methylenetetrahydrofolate + H2O + glycine ⇌ L-serine + (6S)-5,6,7,8-tetrahydrofolate | intracellular | 2.1.2.1 | PputGB1_0345 or PputGB1_0703 or PputGB1_0991 or PputGB1_5254 or MetaCyc_GIXB_356_MONOMER or MetaCyc_GIXB_731_MONOMER or MetaCyc_GIXB_3150_MONOMER | -
5,10-methylenetetrahydromethanopterin:glycine hydroxymethyltransferase | H2O + glycine + 5,10-methylenetetrahydromethanopterin(3-) ⇌ L-serine + 5,6,7,8-tetrahydromethanopterin(3-) | intracellular | 2.1.2.-, 2.1.2.1 | PputGB1_0345 or PputGB1_0703 | -
L-Serine:glyoxylate aminotransferase | L-serine + glyoxylate ⇌ glycine + 3-hydroxypyruvate | intracellular | 2.6.1.45 | PputGB1_0345 or PputGB1_0703 | -
acetyl-CoA:phosphate acetyltransferase | CoA + acetyl phosphate(2-) ⇌ acetyl-CoA(4-) + phosphate | intracellular | 2.3.1.8 | PputGB1_0813 or MetaCyc_GIXB_843_MONOMER | -
Acetate:CoA ligase (AMP-forming) | diphosphate(3-) + AMP + acetyl-CoA(4-) ⇌ CoA + acetate + ATP | intracellular | 6.2.1.1 | PputGB1_1839 or PputGB1_3992 or PputGB1_4701 or MetaCyc_GIXB_4062_MONOMER or MetaCyc_GIXB_4782_MONOMER | -
ATP:acetate phosphotransferase | acetyl phosphate(2-) + ADP ⇌ acetate + ATP | intracellular | 2.7.2.1, 2.7.2.15 | MetaCyc_GIXB_1092_MONOMER | -
methylamine:amicyanin oxidoreductase (deaminating) | NH4(+) + a reduced amicyanin + formaldehyde ⇌ Amicyanin + H2O + methylammonium | intracellular | 1.4.9.1 | PputGB1_2221 or PputGB1_2224 or PputGB1_2475 | -

Subsystem: Methane metabolism